One subsystem of model_updatedBiggDatabase (BioSystemsUM/bit-analysis), a genome-scale metabolic model of an organism or community that the file does not name: 285 reactions and 59 genes (part 2 of 2).
The model file names no subsystems; reactions are grouped by the subsystem or pathway that their identifiers have in BiGG, VMH, KEGG or MetaCyc, so a group may be only a fragment of its pathway.

reaction | equation | compartment | EC | gene rule | PMID
atp c+h2o c+pe161 c→adp c+h c+pi c+pe161 p | pe161 c Phosphatidylethanolamine (dihexadec-9enoyl, n-C16:1) [cytosol] + atp c ATP C10H12N5O13P3 [cytosol] + h2o c H2O H2O [cytosol] => pi c Phosphate [cytosol] + adp c ADP C10H12N5O10P2 [cytosol] + h c H+ [cytosol] + pe161 p Phosphatidylethanolamine (dihexadec-9enoyl, n-C16:1) [periplasm] | several | - | NP_217454 | -
atp c+h2o c+pe141 c→adp c+h c+pi c+pe141 p | pe141 c Phosphatidylethanolamine (ditetradec-7-enoyl, n-C14:1) [cytosol] + atp c ATP C10H12N5O13P3 [cytosol] + h2o c H2O H2O [cytosol] => pi c Phosphate [cytosol] + pe141 p Phosphatidylethanolamine (ditetradec-7-enoyl, n-C14:1) [periplasm] + adp c ADP C10H12N5O10P2 [cytosol] + h c H+ [cytosol] | several | - | NP_217454 | -
photon_e⇌ | photon e Light [extracellular space] => photon e Light Z [outside] | several | - | - | - Closed in the default model.
o2 c+pcrd u+p700 exc um→o2s c+pcox u+p700 um | pcrd u Plastocyanin(Cu+) [thylakoid] + p700 exc um PSI reaction center P700, excited [thylakoid membrane] + o2 c O2 O2 [cytosol] => pcox u Plastocyanin(Cu2+) [thylakoid] + o2s c Superoxide anion [cytosol] + p700 um PSI reaction center P700 [thylakoid membrane] | several | - | - | -
sucr e⇌sucr p | sucr e Sucrose C12H22O11 [extracellular space] <=> sucr p Sucrose C12H22O11 [periplasm] | several | - | - | -
kdo2lipid4b_e⇌ | kdo2lipid4b e KDO(2)-lipid IV(B) [extracellular space] => kdo2lipid4b_e_KDO(2)-lipid IV(B)_C70H122N2O35P2 [outside] | several | - | - | -
atp c+h2o c+pa120 c→adp c+h c+pi c+pa120 p | pa120 c 1,2-didodecanoyl-sn-glycerol 3-phosphate [cytosol] + atp c ATP C10H12N5O13P3 [cytosol] + h2o c H2O H2O [cytosol] => pi c Phosphate [cytosol] + adp c ADP C10H12N5O10P2 [cytosol] + h c H+ [cytosol] + pa120 p 1,2-didodecanoyl-sn-glycerol 3-phosphate [periplasm] | several | - | NP_217454 | -
photon610_e⇌ | photon610 e Photon (600nm-620nm) [extracellular space] <=> photon610_e_Photon (600nm-620nm)_Z [outside] | several | - | - | -
co2 e⇌co2 p | co2 e CO2 CO2 [extracellular space] <=> co2 p CO2 CO2 [periplasm] | several | - | - | -
urea e⇌urea p | urea e Urea CH4N2O [extracellular space] <=> urea p Urea CH4N2O [periplasm] | several | - | - | -
0.138caro c+0.012zeax c+0.85cholphya c+photon430 e→0.85chla soret exc c+0.138bcaro exc c+0.012zeax exc c | 0.012 zeax c Zeaxanthin [cytosol] + photon430 e Photon (420nm-440nm) [extracellular space] + 0.138 caro c Beta-Carotene [cytosol] + 0.85 cholphya c Chlorophyll a [cytosol] => 0.012 zeax exc c Zeaxanthin (excited) [cytosol] + 0.138 bcaro exc c Excited beta-carotene [cytosol] + 0.85 chla soret exc c Excited chlorophyll A, Soret band (short wavelength) [cytosol] | several | - | - | -
urea_e⇌ | urea e Urea CH4N2O [extracellular space] => urea_e_Urea CH4N2O_CH4N2O [outside] | several | - | - | - Closed in the default model.
u4_e⇌ | u4 e Uranium(IV) [extracellular space] => u4 e Uranium(IV) U [outside] | several | - | - | -
arg L e⇌arg L p | arg L e L-Arginine [extracellular space] <=> arg L p L-Arginine [periplasm] | several | - | - | -
phycy c+photon630 e→phycy exc c | phycy c (3Z)-Phycocyanobilin [cytosol] + photon630 e Photon (620nm-640nm) [extracellular space] => phycy exc c Excited phycocyanin [cytosol] | several | - | - | -
ttdca_e⇌ | ttdca e Tetradecanoate (n-C14:0) [extracellular space] => ttdca_e_Tetradecanoate (n-C14:0)_C14H27O2 [outside] | several | - | - | -
atp c+h2o c+hghhlipa c→adp c+h c+pi c+hghhlipa p | hghhlipa c Heptosyl-glucosyl-heptosyl-heptosyl-kdo2-lipidA [cytosol] + atp c ATP C10H12N5O13P3 [cytosol] + h2o c H2O H2O [cytosol] => pi c Phosphate [cytosol] + adp c ADP C10H12N5O10P2 [cytosol] + h c H+ [cytosol] + hghhlipa p Heptosyl-glucosyl-heptosyl-heptosyl-kdo2-lipidA [periplasm] | several | - | NP_217454 | -
glc D e⇌glc D p | glc D e D-Glucose [extracellular space] <=> glc D p D-Glucose [periplasm] | several | - | - | -
pqh2 c→pqh2 um | pqh2 c Plastoquinol [cytosol] => pqh2 um Plastoquinol [thylakoid membrane] | several | - | - | -
phycy c+photon650 e→phycy exc c | phycy c (3Z)-Phycocyanobilin [cytosol] + photon650 e Photon (640nm-660nm) [extracellular space] => phycy exc c Excited phycocyanin [cytosol] | several | - | - | -
o2 e⇌o2 p | o2 e O2 O2 [extracellular space] <=> o2 p O2 O2 [periplasm] | several | - | - | -
kdo2lipid4_e⇌ | kdo2lipid4 e KDO(2)-lipid IV(A) [extracellular space] => kdo2lipid4_e_KDO(2)-lipid IV(A)_C84H148N2O37P2 [outside] | several | - | - | -
spmd e⇌spmd p | spmd e Spermidine [extracellular space] <=> spmd p Spermidine [periplasm] | several | - | - | -
atp c+h2o c+pg141 c→adp c+h c+pi c+pg141 p | pg141 c Phosphatidylglycerol (ditetradec-7-enoyl, n-C14:1) [cytosol] + atp c ATP C10H12N5O13P3 [cytosol] + h2o c H2O H2O [cytosol] => pi c Phosphate [cytosol] + adp c ADP C10H12N5O10P2 [cytosol] + h c H+ [cytosol] + pg141 p Phosphatidylglycerol (ditetradec-7-enoyl, n-C14:1) [periplasm] | several | - | NP_217454 | -
pro L e⇌pro L p | pro L e L-Proline [extracellular space] <=> pro L p L-Proline [periplasm] | several | - | - | -
3httdca_e⇌ | 3httdca e 3-hydroxy tetradecanoate (n-C14:0) [extracellular space] => 3httdca_e_3-hydroxy tetradecanoate (n-C14:0)_C14H27O3 [outside] | several | - | - | -
atp c+h2o c+pgp160 c→adp c+h c+pi c+pgp160 p | pgp160 c Phosphatidylglycerophosphate (dihexadecanoyl, n-C16:0) [cytosol] + atp c ATP C10H12N5O13P3 [cytosol] + h2o c H2O H2O [cytosol] => pi c Phosphate [cytosol] + adp c ADP C10H12N5O10P2 [cytosol] + h c H+ [cytosol] + pgp160 p Phosphatidylglycerophosphate (dihexadecanoyl, n-C16:0) [periplasm] | several | - | NP_217454 | -
leu L e⇌leu L p | leu L e L-Leucine [extracellular space] <=> leu L p L-Leucine [periplasm] | several | - | - | -
hdca_e⇌ | hdca e Hexadecanoate (n-C16:0) [extracellular space] => hdca_e_Hexadecanoate (n-C16:0)_C16H31O2 [outside] | several | - | - | - Closed in the default model.
atp c+h2o c+pgp180 c→adp c+h c+pi c+pgp180 p | pgp180 c Phosphatidylglycerophosphate (dioctadecanoyl, n-C18:0) [cytosol] + atp c ATP C10H12N5O13P3 [cytosol] + h2o c H2O H2O [cytosol] => pi c Phosphate [cytosol] + adp c ADP C10H12N5O10P2 [cytosol] + h c H+ [cytosol] + pgp180 p Phosphatidylglycerophosphate (dioctadecanoyl, n-C18:0) [periplasm] | several | - | NP_217454 | -
v4_e⇌ | v4 e Vanadium(IV) [extracellular space] => v4 e Vanadium(IV) V [outside] | several | - | - | -
phycy c+photon670 e→phycy exc c | photon670 e Photon (660nm-680nm) [extracellular space] + phycy c (3Z)-Phycocyanobilin [cytosol] => phycy exc c Excited phycocyanin [cytosol] | several | - | - | -
dna5mtc_c⇌ | dna5mtc c DNA 5-methylcytosine [cytosol] => dna5mtc_c_DNA 5-methylcytosine_C11H19O8PR2 [outside] | several | - | - | -
o2_e⇌ | o2 e O2 O2 [extracellular space] <=> o2_e_O2 O2_O2 [outside] | several | - | - | -
photon550_e⇌ | photon550 e Photon (540nm-560nm) [extracellular space] <=> photon550_e_Photon (540nm-560nm)_Z [outside] | several | - | - | -
cu2 e⇌cu2 p | cu2 e Copper [extracellular space] <=> cu2 p Copper [periplasm] | several | - | - | -
atp c+h2o c+cu2 p→adp c+cu2 c+h c+pi c | cu2 p Copper [periplasm] + atp c ATP C10H12N5O13P3 [cytosol] + h2o c H2O H2O [cytosol] => pi c Phosphate [cytosol] + adp c ADP C10H12N5O10P2 [cytosol] + h c H+ [cytosol] + cu2 c Copper [cytosol] | several | 3.6.3.4 | NP_217460 or NP_218065 or YP_177889 or NP_215397 | -
atp c+cu2 c+h2o c→adp c+h c+pi c+cu2 p | cu2 c Copper [cytosol] + atp c ATP C10H12N5O13P3 [cytosol] + h2o c H2O H2O [cytosol] => pi c Phosphate [cytosol] + adp c ADP C10H12N5O10P2 [cytosol] + h c H+ [cytosol] + cu2 p Copper [periplasm] | several | 3.6.3.4 | NP_217460 or NP_218065 or YP_177889 or NP_215397 | -
atp c+cu2 c+h2o c→adp c+h c+pi c+cu2 u | cu2 c Copper [cytosol] + atp c ATP C10H12N5O13P3 [cytosol] + h2o c H2O H2O [cytosol] => pi c Phosphate [cytosol] + adp c ADP C10H12N5O10P2 [cytosol] + h c H+ [cytosol] + cu2 u Copper [thylakoid] | several | 3.6.3.4 | NP_217460 or NP_218065 or YP_177889 or NP_215397 | -
but_e⇌ | but e Butyrate (n-C4:0) [extracellular space] => but_e_Butyrate (n-C4:0)_C4H7O2 [outside] | several | - | - | -
lipa_e⇌ | lipa e KDO(2)-lipid (A) [extracellular space] => lipa_e_KDO(2)-lipid (A)_C110H196N2O39P2 [outside] | several | - | - | -
k e⇌k p | k e Potassium [extracellular space] <=> k p Potassium [periplasm] | several | - | - | -
atp c+h2o c+k p→adp c+k c+pi c+h p | k p Potassium [periplasm] + atp c ATP C10H12N5O13P3 [cytosol] + h2o c H2O H2O [cytosol] => pi c Phosphate [cytosol] + adp c ADP C10H12N5O10P2 [cytosol] + h p H+ [periplasm] + k c Potassium [cytosol] | several | 3.6.3.10, 3.6.3.12 | YP_177793 and NP_214780 and NP_216521 | -
k c+nh4 p→nh4 c+k p | nh4 p Ammonium [periplasm] + k c Potassium [cytosol] => k p Potassium [periplasm] + nh4 c Ammonium [cytosol] | several | - | NP_215781 | -
his L e⇌his L p | his L e L-Histidine [extracellular space] <=> his L p L-Histidine [periplasm] | several | - | - | -
3pg cx→3pg c | 3pg cx 3-Phospho-D-glycerate [carboxyzome] => 3pg c 3-Phospho-D-glycerate [cytosol] | several | - | - | -
no3 e⇌no3 p | no3 e Nitrate [extracellular space] <=> no3 p Nitrate [periplasm] | several | - | - | -
no2 c+no3 p→no3 c+no2 p | no3 p Nitrate [periplasm] + no2 c Nitrite [cytosol] => no2 p Nitrite [periplasm] + no3 c Nitrate [cytosol] | several | - | NP_217767 or YP_004837058 or NP_217301 | -
atp c+h2o c+pa180 c→adp c+h c+pi c+pa180 p | atp c ATP C10H12N5O13P3 [cytosol] + h2o c H2O H2O [cytosol] + pa180 c 1,2-dioctadecanoyl-sn-glycerol 3-phosphate [cytosol] => pi c Phosphate [cytosol] + adp c ADP C10H12N5O10P2 [cytosol] + h c H+ [cytosol] + pa180 p 1,2-dioctadecanoyl-sn-glycerol 3-phosphate [periplasm] | several | - | NP_217454 | -
atp c+h2o c+pa181 c→adp c+h c+pi c+pa181 p | pa181 c 1,2-dioctadec-11-enoyl-sn-glycerol 3-phosphate [cytosol] + atp c ATP C10H12N5O13P3 [cytosol] + h2o c H2O H2O [cytosol] => pi c Phosphate [cytosol] + adp c ADP C10H12N5O10P2 [cytosol] + h c H+ [cytosol] + pa181 p 1,2-dioctadec-11-enoyl-sn-glycerol 3-phosphate [periplasm] | several | - | NP_217454 | -
photon590_e⇌ | photon590 e Photon (580nm-600nm) [extracellular space] <=> photon590_e_Photon (580nm-600nm)_Z [outside] | several | - | - | -
udcpp p→udcpp c | udcpp p Undecaprenyl phosphate [periplasm] => udcpp c Undecaprenyl phosphate [cytosol] | several | - | - | -
5mdru1p_c⇌ | 5mdru1p c 5-Methylthio-5-deoxy-D-ribulose 1-phosphate [cytosol] => 5mdru1p_c_5-Methylthio-5-deoxy-D-ribulose 1-phosphate_C6H11O7PS [outside] | several | - | - | -
5mdru1p c→5mdru1p e | 5mdru1p c 5-Methylthio-5-deoxy-D-ribulose 1-phosphate [cytosol] => 5mdru1p_e_5-Methylthio-5-deoxy-D-ribulose 1-phosphate [extracellular space] | several | - | - | -
hco3 e⇌hco3 p | hco3 e Bicarbonate [extracellular space] <=> hco3 p Bicarbonate [periplasm] | several | - | - | -
elco_e⇌ | elco e Cathode (Oxidized) [extracellular space] => elco_e_Cathode (Oxidized)_X [outside] | several | - | - | -
5drib c→5drib e | 5drib c 5'-deoxyribose [cytosol] => 5drib e 5'-deoxyribose [extracellular space] | several | - | - | -
atp c+h2o c+zn2 c→adp c+h c+pi c+zn2 p | zn2 c Zinc [cytosol] + atp c ATP C10H12N5O13P3 [cytosol] + h2o c H2O H2O [cytosol] => pi c Phosphate [cytosol] + adp c ADP C10H12N5O10P2 [cytosol] + h c H+ [cytosol] + zn2 p Zinc [periplasm] | several | 3.6.3.5 | NP_217460 or NP_218162 or YP_177889 or NP_215397 or NP_215778 | -
lys L e⇌lys L p | lys L e L-Lysine [extracellular space] <=> lys L p L-Lysine [periplasm] | several | - | - | -
atp c+h2o c+pa160 c→adp c+h c+pi c+pa160 p | atp c ATP C10H12N5O13P3 [cytosol] + h2o c H2O H2O [cytosol] + pa160 c 1,2-dihexadecanoyl-sn-glycerol 3-phosphate [cytosol] => pi c Phosphate [cytosol] + adp c ADP C10H12N5O10P2 [cytosol] + h c H+ [cytosol] + pa160 p 1,2-dihexadecanoyl-sn-glycerol 3-phosphate [periplasm] | several | - | NP_217454 | -
fe2_e⇌ | fe2 e Fe2+ mitochondria [extracellular space] <=> fe2_e_Fe2+ mitochondria_Fe [outside] | several | - | - | -
4hba_e⇌ | 4hba e 4-Hydroxy-benzyl alcohol [extracellular space] => 4hba_e_4-Hydroxy-benzyl alcohol_C7H8O2 [outside] | several | - | - | -
gm1lipb_e⇌ | gm1lipb e 4-Amino-4-deoxy-L-arabinose modified core oligosaccharide lipid B (G. metallireducens, variant 1) [extracellular space] => gm1lipb_e_4-Amino-4-deoxy-L-arabinose modified core oligosaccharide lipid B (G. metallireducens, variant 1)_C128H227N3O63P2 [outside] | several | - | - | -
cholphya c+photon690 e→0.9chla qy1 exc c+0.1chla qy2 exc c | photon690 e Photon (680nm-700nm) [extracellular space] + cholphya c Chlorophyll a [cytosol] => 0.9 chla qy1 exc c Photosystem I excited chlorophyll A, Qy band (long wavelength) [cytosol] + 0.1 chla qy2 exc c Photosystem II excited chlorophyll A, Qy band (long wavelength) [cytosol] | several | - | - | -
h2o_e⇌ | h2o e H2O H2O [extracellular space] <=> h2o_e_H2O H2O_H2O [outside] | several | - | - | -
atp c+h2o c+kdo2lipid4 c→adp c+h c+pi c+kdo2lipid4 p | kdo2lipid4 c KDO(2)-lipid IV(A) [cytosol] + atp c ATP C10H12N5O13P3 [cytosol] + h2o c H2O H2O [cytosol] => pi c Phosphate [cytosol] + adp c ADP C10H12N5O10P2 [cytosol] + h c H+ [cytosol] + kdo2lipid4 p KDO(2)-lipid IV(A) [periplasm] | several | - | NP_217454 | -
o2 p⇌o2 c | o2 p O2 O2 [periplasm] <=> o2 c O2 O2 [cytosol] | several | - | - | -
isetac_e⇌ | isetac e Isethionic acid [extracellular space] => isetac_e_Isethionic acid_C2H5O4S [outside] | several | - | - | -
n2 p⇌n2 c | n2 p Nitrogen [periplasm] <=> n2 c Nitrogen [cytosol] | several | - | - | -
mg2 e⇌mg2 p | mg2 e Magnesium [extracellular space] <=> mg2 p Magnesium [periplasm] | several | - | NP_214945 | -
atp c+h2o c+mg2 p→adp c+h c+mg2 c+pi c | mg2 p Magnesium [periplasm] + atp c ATP C10H12N5O13P3 [cytosol] + h2o c H2O H2O [cytosol] => mg2 c Magnesium [cytosol] + pi c Phosphate [cytosol] + adp c ADP C10H12N5O10P2 [cytosol] + h c H+ [cytosol] | several | 3.6.3.2 | (NP_216061 and NP_216835) or NP_216848 or NP_216061 | -
rb15bp c⇌rb15bp x | rb15bp c D-Ribulose 1,5-bisphosphate [cytosol] <=> rb15bp_x_D-Ribulose 1,5-bisphosphate [peroxisome/glyoxysome] | several | - | - | -
atp c+h2o c+pa141 c→adp c+h c+pi c+pa141 p | pa141 c 1,2-ditetradec-7-enoyl-sn-glycerol 3-phosphate [cytosol] + atp c ATP C10H12N5O13P3 [cytosol] + h2o c H2O H2O [cytosol] => pi c Phosphate [cytosol] + adp c ADP C10H12N5O10P2 [cytosol] + h c H+ [cytosol] + pa141 p 1,2-ditetradec-7-enoyl-sn-glycerol 3-phosphate [periplasm] | several | - | NP_217454 | -
ca2 e⇌ca2 p | ca2 e Calcium [extracellular space] <=> ca2 p Calcium [periplasm] | several | 3.6.3.8 | - | -
atp c+h2o c+ca2 p→adp c+ca2 c+h c+pi c | ca2 p Calcium [periplasm] + atp c ATP C10H12N5O13P3 [cytosol] + h2o c H2O H2O [cytosol] => pi c Phosphate [cytosol] + adp c ADP C10H12N5O10P2 [cytosol] + h c H+ [cytosol] + ca2 c Calcium [cytosol] | several | 3.6.3.8 | NP_215622 or NP_216848 | -
atp c+ca2 c+h2o c→adp c+h c+pi c+ca2 p | ca2 c Calcium [cytosol] + atp c ATP C10H12N5O13P3 [cytosol] + h2o c H2O H2O [cytosol] => pi c Phosphate [cytosol] + adp c ADP C10H12N5O10P2 [cytosol] + h c H+ [cytosol] + ca2 p Calcium [periplasm] | several | 3.6.3.8 | - | -
atp c+h2o c+pa140 c→adp c+h c+pi c+pa140 p | pa140 c 1,2-ditetradecanoyl-sn-glycerol 3-phosphate [cytosol] + atp c ATP C10H12N5O13P3 [cytosol] + h2o c H2O H2O [cytosol] => pi c Phosphate [cytosol] + adp c ADP C10H12N5O10P2 [cytosol] + h c H+ [cytosol] + pa140 p 1,2-ditetradecanoyl-sn-glycerol 3-phosphate [periplasm] | several | - | NP_217454 | -
photon510_e⇌ | photon510 e Photon (500nm-520nm) [extracellular space] <=> photon510_e_Photon (500nm-520nm)_Z [outside] | several | - | - | -
phycy c+photon570 e→phycy exc c | photon570 e Photon (560nm-580nm) [extracellular space] + phycy c (3Z)-Phycocyanobilin [cytosol] => phycy exc c Excited phycocyanin [cytosol] | several | - | - | -
atp c+h2o c+pe180 c→adp c+h c+pi c+pe180 p | pe180 c Phosphatidylethanolamine (dioctadecanoyl, n-C18:0) [cytosol] + atp c ATP C10H12N5O13P3 [cytosol] + h2o c H2O H2O [cytosol] => pi c Phosphate [cytosol] + adp c ADP C10H12N5O10P2 [cytosol] + pe180 p Phosphatidylethanolamine (dioctadecanoyl, n-C18:0) [periplasm] + h c H+ [cytosol] | several | - | NP_217454 | -
atp c+h2o c+pe181 c→adp c+h c+pi c+pe181 p | pe181 c Phosphatidylethanolamine (dioctadec-11-enoyl, n-C18:1) [cytosol] + atp c ATP C10H12N5O13P3 [cytosol] + h2o c H2O H2O [cytosol] => pi c Phosphate [cytosol] + adp c ADP C10H12N5O10P2 [cytosol] + h c H+ [cytosol] + pe181 p Phosphatidylethanolamine (dioctadec-11-enoyl, n-C18:1) [periplasm] | several | - | NP_217454 | -
0.92caro c+0.08zeax c+photon470 e→0.92bcaro exc c+0.08zeax exc c | 0.08 zeax c Zeaxanthin [cytosol] + photon470 e Photon (460nm-480nm) [extracellular space] + 0.92 caro c Beta-Carotene [cytosol] => 0.08 zeax exc c Zeaxanthin (excited) [cytosol] + 0.92 bcaro exc c Excited beta-carotene [cytosol] | several | - | - | -
succ e⇌succ p | succ e Succinate [extracellular space] <=> succ p Succinate [periplasm] | several | - | - | -
atp c+h2o c+colipacy p→adp c+h c+pi c+colipacy e | colipacy_p_O-antigen bound to core oligosaccharide lipid A (Synechococcus elongatus 7942) [periplasm] + atp c ATP C10H12N5O13P3 [cytosol] + h2o c H2O H2O [cytosol] => pi c Phosphate [cytosol] + adp c ADP C10H12N5O10P2 [cytosol] + h c H+ [cytosol] + colipacy_e_O-antigen bound to core oligosaccharide lipid A (Synechococcus elongatus 7942) [extracellular space] | several | - | - | -
phycy c+photon610 e→phycy exc c | photon610 e Photon (600nm-620nm) [extracellular space] + phycy c (3Z)-Phycocyanobilin [cytosol] => phycy exc c Excited phycocyanin [cytosol] | several | - | - | -
atp c+h2o c+pa161 c→adp c+h c+pi c+pa161 p | pa161 c 1,2-dihexadec-9-enoyl-sn-glycerol 3-phosphate [cytosol] + atp c ATP C10H12N5O13P3 [cytosol] + h2o c H2O H2O [cytosol] => pi c Phosphate [cytosol] + adp c ADP C10H12N5O10P2 [cytosol] + h c H+ [cytosol] + pa161 p 1,2-dihexadec-9-enoyl-sn-glycerol 3-phosphate [periplasm] | several | - | NP_217454 | -
h2 p⇌h2 c | h2 p Hydrogen [periplasm] <=> h2 c Hydrogen [cytosol] | several | - | - | -
cresol c→cresol e | cresol c 4-Cresol [cytosol] => cresol e 4-Cresol [extracellular space] | several | - | - | -
mobd e⇌mobd p | mobd e Molybdate [extracellular space] <=> mobd p Molybdate [periplasm] | several | - | - | -
rb15bp c→rb15bp cx | rb15bp c D-Ribulose 1,5-bisphosphate [cytosol] => rb15bp cx D-Ribulose 1,5-bisphosphate [carboxyzome] | several | - | - | -
glycogen_c⇌ | glycogen c Glycogen C6H10O5 [cytosol] => glycogen_c_Glycogen C6H10O5_C6H10O5 [outside] | several | - | - | - Closed in the default model.
uLa4n c→uLa4n p | uLa4n c Undecaprenyl phosphate-4-amino-4-deoxy-L-arabinose [cytosol] => uLa4n p Undecaprenyl phosphate-4-amino-4-deoxy-L-arabinose [periplasm] | several | - | - | -
taur_e⇌ | taur e Taurine C2H7NO3S [extracellular space] => taur_e_Taurine C2H7NO3S_C2H7NO3S [outside] | several | - | - | -
o2 l⇌o2 c | o2 l O2 O2 [lysosome] <=> o2 c O2 O2 [cytosol] | several | - | - | -
co2_e⇌ | co2 e CO2 CO2 [extracellular space] <=> co2_e_CO2 CO2_CO2 [outside] | several | - | - | -
amylose_c⇌ | amylose c Amylose HR [outside] => amylose c Amylose [cytosol] | several | - | - | -
photon670_e⇌ | photon670 e Photon (660nm-680nm) [extracellular space] <=> photon670_e_Photon (660nm-680nm)_Z [outside] | several | - | - | -
omclr e+ppco p→omclo e+ppcr p | ppco p Periplasmic cytochromes c type oxidized [periplasm] + omclr e Outer Membrane Cytochrome c type reduced 1(low potential) [extracellular space] => ppcr p Periplasmic cytochromes c type - reduced [periplasm] + omclo e Outer Membrane Cytochrome c type oxidized (low potential) [extracellular space] | several | - | - | -
h2o p⇌h2o c | h2o p H2O H2O [periplasm] <=> h2o c H2O H2O [cytosol] | several | - | - | -
atp c+h2o c+pg181 c→adp c+h c+pi c+pg181 p | pg181 c Phosphatidylglycerol (dioctadec-11-enoyl, n-C18:1) [cytosol] + atp c ATP C10H12N5O13P3 [cytosol] + h2o c H2O H2O [cytosol] => pi c Phosphate [cytosol] + adp c ADP C10H12N5O10P2 [cytosol] + h c H+ [cytosol] + pg181 p Phosphatidylglycerol (dioctadec-11-enoyl, n-C18:1) [periplasm] | several | - | NP_217454 | -
3mb_e⇌ | 3mb e 3-Methylbutanoic acid [extracellular space] => 3mb_e_3-Methylbutanoic acid_C5H9O2 [outside] | several | - | - | -
atp c+h2o c+ps140 c→adp c+h c+pi c+ps140 p | ps140 c Phosphatidylserine (ditetradecanoyl, n-C14:0) [cytosol] + atp c ATP C10H12N5O13P3 [cytosol] + h2o c H2O H2O [cytosol] => pi c Phosphate [cytosol] + adp c ADP C10H12N5O10P2 [cytosol] + h c H+ [cytosol] + ps140 p Phosphatidylserine (ditetradecanoyl, n-C14:0) [periplasm] | several | - | NP_217454 | -
photon650_e⇌ | photon650 e Photon (640nm-660nm) [extracellular space] <=> photon650_e_Photon (640nm-660nm)_Z [outside] | several | - | - | -
atp c+h2o c+pe140 c→adp c+h c+pi c+pe140 p | pe140 c Phosphatidylethanolamine (ditetradecanoyl, n-C14:0) [cytosol] + atp c ATP C10H12N5O13P3 [cytosol] + h2o c H2O H2O [cytosol] => pi c Phosphate [cytosol] + adp c ADP C10H12N5O10P2 [cytosol] + h c H+ [cytosol] + pe140 p Phosphatidylethanolamine (ditetradecanoyl, n-C14:0) [periplasm] | several | - | NP_217454 | -
atp c+h2o c+pe160 c→adp c+h c+pi c+pe160 p | pe160 c Phosphatidylethanolamine (dihexadecanoyl, n-C16:0) [cytosol] + atp c ATP C10H12N5O13P3 [cytosol] + h2o c H2O H2O [cytosol] => pi c Phosphate [cytosol] + adp c ADP C10H12N5O10P2 [cytosol] + h c H+ [cytosol] + pe160 p Phosphatidylethanolamine (dihexadecanoyl, n-C16:0) [periplasm] | several | - | NP_217454 | -
atp c+h2o c+ps160 c→adp c+h c+pi c+ps160 p | ps160 c Phosphatidylserine (dihexadecanoyl, n-C16:0) [cytosol] + atp c ATP C10H12N5O13P3 [cytosol] + h2o c H2O H2O [cytosol] => pi c Phosphate [cytosol] + adp c ADP C10H12N5O10P2 [cytosol] + h c H+ [cytosol] + ps160 p Phosphatidylserine (dihexadecanoyl, n-C16:0) [periplasm] | several | - | NP_217454 | -
photon470_e⇌ | photon470 e Photon (460nm-480nm) [extracellular space] <=> photon470_e_Photon (460nm-480nm)_Z [outside] | several | - | - | -
atp c+cobalt2 c+h2o c→adp c+h c+pi c+cobalt2 p | cobalt2 c Co2+ [cytosol] + atp c ATP C10H12N5O13P3 [cytosol] + h2o c H2O H2O [cytosol] => pi c Phosphate [cytosol] + adp c ADP C10H12N5O10P2 [cytosol] + h c H+ [cytosol] + cobalt2 p Co2+ [periplasm] | several | - | NP_218162 or NP_215778 | -
ttdcea_e⇌ | ttdcea e Tetradecenoate (n-C14:1) [extracellular space] => ttdcea_e_Tetradecenoate (n-C14:1)_C14H25O2 [outside] | several | - | - | -
ala L e⇌ala L p | ala L e L-Alanine [extracellular space] <=> ala L p L-Alanine [periplasm] | several | - | - | -
mn2 e⇌mn2 p | mn2 e Manganese [extracellular space] <=> mn2 p Manganese [periplasm] | several | - | - | -
omclr e+ppc1o p→omclo e+ppc1r p | omclr e Outer Membrane Cytochrome c type reduced 1(low potential) [extracellular space] + ppc1o p Periplasmic cytochromes c type oxidized 1 [periplasm] => ppc1r p Perimplasmic cytochromes c type reduced 1 [periplasm] + omclo e Outer Membrane Cytochrome c type oxidized (low potential) [extracellular space] | several | - | - | -
elcr_e⇌ | elcr e Cathode (reduced) [extracellular space] => elcr_e_Cathode (reduced)_X [outside] | several | - | - | -
fum e⇌fum p | fum e Fumarate [extracellular space] <=> fum p Fumarate [periplasm] | several | - | - | -
u6_e⇌ | u6 e Uranium(VI) [extracellular space] => u6 e Uranium(VI) U [outside] | several | - | - | -
ser L e⇌ser L p | ser L e L-Serine [extracellular space] <=> ser L p L-Serine [periplasm] | several | - | - | -
na1 e⇌na1 p | na1 e Sodium [extracellular space] <=> na1 p Sodium [periplasm] | several | - | - | -
cyanphy_c⇌ | cyanphy c Cyanophycin (multi-Larginyl-poli [L--aspartic acid]) polimer (n+2) [cytosol] => cyanphy_c_Cyanophycin (multi-Larginyl-poli [L--aspartic acid]) polimer (n+2)_C10H17N5O4R [outside] | several | - | - | -
ddca_e⇌ | ddca e Dodecanoate (n-C12:0) [extracellular space] => ddca_e_Dodecanoate (n-C12:0)_C12H23O2 [outside] | several | - | - | -
phycy c+photon550 e→phycy exc c | phycy c (3Z)-Phycocyanobilin [cytosol] + photon550 e Photon (540nm-560nm) [extracellular space] => phycy exc c Excited phycocyanin [cytosol] | several | - | - | -
photon e⇌photon u | photon e Light [extracellular space] <=> photon u Light [thylakoid] | several | - | - | -
0.92caro c+0.08zeax c+photon490 e→0.92bcaro exc c+0.08zeax exc c | 0.08 zeax c Zeaxanthin [cytosol] + photon490 e Photon (451 to 526 nm, blue/green) [extracellular space] + 0.92 caro c Beta-Carotene [cytosol] => 0.08 zeax exc c Zeaxanthin (excited) [cytosol] + 0.92 bcaro exc c Excited beta-carotene [cytosol] | several | - | - | -
photon450_e⇌ | photon450 e Photon (417 to 472 nm, indigo/blue) [extracellular space] <=> photon450_e_Photon (417 to 472 nm, indigo/blue)_Z [outside] | several | - | - | -
o2 u⇌o2 c | o2 u O2 O2 [thylakoid] <=> o2 c O2 O2 [cytosol] | several | - | - | -
mal L e⇌mal L p | mal L e L-Malate [extracellular space] <=> mal L p L-Malate [periplasm] | several | - | - | -
atp c+h2o c+pg120 c→adp c+h c+pi c+pg120 p | pg120 c Phosphatidylglycerol (didodecanoyl, n-C12:0) [cytosol] + atp c ATP C10H12N5O13P3 [cytosol] + h2o c H2O H2O [cytosol] => pi c Phosphate [cytosol] + adp c ADP C10H12N5O10P2 [cytosol] + h c H+ [cytosol] + pg120 p Phosphatidylglycerol (didodecanoyl, n-C12:0) [periplasm] | several | - | NP_217454 | -
atp c+h2o c+pgp181 c→adp c+h c+pi c+pgp181 p | pgp181 c Phosphatidylglycerophosphate (dioctadec-11-enoyl, n-C18:1) [cytosol] + atp c ATP C10H12N5O13P3 [cytosol] + h2o c H2O H2O [cytosol] => pi c Phosphate [cytosol] + adp c ADP C10H12N5O10P2 [cytosol] + h c H+ [cytosol] + pgp181 p Phosphatidylglycerophosphate (dioctadec-11-enoyl, n-C18:1) [periplasm] | several | - | NP_217454 | -
atp c+h2o c+ps120 c→adp c+h c+pi c+ps120 p | ps120 c Phosphatidylserine (didodecanoyl, n-C12:0) [cytosol] + atp c ATP C10H12N5O13P3 [cytosol] + h2o c H2O H2O [cytosol] => pi c Phosphate [cytosol] + ps120 p Phosphatidylserine (didodecanoyl, n-C12:0) [periplasm] + adp c ADP C10H12N5O10P2 [cytosol] + h c H+ [cytosol] | several | - | NP_217454 | -
atp c+h2o c+LalaDgluMdap p→LalaDgluMdap c+adp c+h c+pi c | LalaDgluMdap p L-alanine-D-glutamate-meso-2,6-diaminoheptanedioate [periplasm] + atp c ATP C10H12N5O13P3 [cytosol] + h2o c H2O H2O [cytosol] => pi c Phosphate [cytosol] + adp c ADP C10H12N5O10P2 [cytosol] + h c H+ [cytosol] + LalaDgluMdap c L-alanine-D-glutamate-meso-2,6-diaminoheptanedioate [cytosol] | several | - | - | -
atp c+h2o c+pe120 c→adp c+h c+pi c+pe120 p | pe120 c Phosphatidylethanolamine (didodecanoyl, n-C12:0) [cytosol] + atp c ATP C10H12N5O13P3 [cytosol] + h2o c H2O H2O [cytosol] => pi c Phosphate [cytosol] + pe120 p Phosphatidylethanolamine (didodecanoyl, n-C12:0) [periplasm] + adp c ADP C10H12N5O10P2 [cytosol] + h c H+ [cytosol] | several | - | NP_217454 | -
glcglyc e⇌glcglyc p | glcglyc e 2-(beta-D-Glucosyl)-sn-glycerol [extracellular space] <=> glcglyc p 2-(beta-D-Glucosyl)-sn-glycerol [periplasm] | several | - | - | -
cynt_e⇌ | cynt e Cyanate [extracellular space] => cynt e Cyanate CNO [outside] | several | - | - | -
cynt e⇌cynt p | cynt e Cyanate [extracellular space] <=> cynt p Cyanate [periplasm] | several | - | - | -
3pg x→3pg c | 3pg x 3-Phospho-D-glycerate [peroxisome/glyoxysome] => 3pg c 3-Phospho-D-glycerate [cytosol] | several | - | - | -
akg e⇌akg p | akg e 2-Oxoglutarate [extracellular space] <=> akg p 2-Oxoglutarate [periplasm] | several | - | - | -
2.0uaagmda c→2.0h c+2.0udcpdp c+murein5p5p p | 2 uaagmda c Undecaprenyl-diphospho-N-acetylmuramoyl-(N-acetylglucosamine)-L-ala-D-glu-meso-2,6-diaminopimeloyl-D-ala-D-ala [cytosol] => 2 h c H+ [cytosol] + murein5p5p p Two linked disacharide pentapeptide murein units (uncrosslinked, middle of chain) [periplasm] + 2 udcpdp c Undecaprenyl diphosphate [cytosol] | several | - | NP_216087 or NP_217351 | -
hco3 c→hco3 x | hco3 c Bicarbonate [cytosol] => hco3 x Bicarbonate [peroxisome/glyoxysome] | several | - | - | -
meoh e⇌meoh p | meoh e Methanol [extracellular space] <=> meoh p Methanol [periplasm] | several | - | - | -
meoh p⇌meoh c | meoh p Methanol [periplasm] <=> meoh c Methanol [cytosol] | several | - | - | -
gln L e⇌gln L p | gln L e L-Glutamine [extracellular space] <=> gln L p L-Glutamine [periplasm] | several | - | - | -
nh4 e⇌nh4 p | nh4 e Ammonium [extracellular space] <=> nh4 p Ammonium [periplasm] | several | - | - | -
pi e⇌pi p | pi e Phosphate [extracellular space] <=> pi p Phosphate [periplasm] | several | - | - | -
atp c+h2o c+pi p→adp c+h c+2.0pi c | atp c ATP C10H12N5O13P3 [cytosol] + h2o c H2O H2O [cytosol] + pi p Phosphate [periplasm] => 2 pi c Phosphate [cytosol] + adp c ADP C10H12N5O10P2 [cytosol] + h c H+ [cytosol] | several | 3.6.3.27 | NP_217978 and NP_217878 and NP_216361 and NP_217582 and NP_217015 and NP_214834 and NP_218185 and NP_215108 and NP_216247 | -
photon690_e⇌ | photon690 e Photon (680nm-700nm) [extracellular space] <=> photon690_e_Photon (680nm-700nm)_Z [outside] | several | - | - | -
photon430_e⇌ | photon430 e Photon (420nm-440nm) [extracellular space] <=> photon430_e_Photon (420nm-440nm)_Z [outside] | several | - | - | -
phycy c+photon530 e→phycy exc c | phycy c (3Z)-Phycocyanobilin [cytosol] + photon530 e Photon (520nm-540nm) [extracellular space] => phycy exc c Excited phycocyanin [cytosol] | several | - | - | -
atp c+h2o c+icolipacy c→adp c+h c+pi c+icolipacy p | icolipacy_c_Inner core oligosaccharide lipid A (Synechococcus elongatus 7942) [cytosol] + atp c ATP C10H12N5O13P3 [cytosol] + h2o c H2O H2O [cytosol] => pi c Phosphate [cytosol] + adp c ADP C10H12N5O10P2 [cytosol] + h c H+ [cytosol] + icolipacy_p_Inner core oligosaccharide lipid A (Synechococcus elongatus 7942) [periplasm] | several | - | NP_215039 or NP_218408 or NP_217454 | -

Subsystem: Transport